One subsystem of Path2Models BMID000000142138, a genome-scale metabolic model of Francisella tularensis subsp. holarctica F92: 13 reactions and 9 genes.
The model assigns no subsystems; reactions are grouped by the KEGG pathway of their KEGG reaction, so a group may be only a fragment of its pathway. Arrows are two-way because the pipeline did not curate directions.

reaction | equation | compartment | EC | gene rule | PMID
UDP-N-acetylmuramoyl-L-alanyl-D-glutamyl-meso-2,6-diaminoheptanedioate:D-alanyl-D-alanine ligase(ADP-forming) | H(+) + UDP-N-acetylmuramoyl-L-alanyl-D-glutamyl-6-carboxy-L-lysyl-D-alanyl-D-alanine + ADP + phosphate <=> UDP-N-acetylmuramoyl-L-alanyl-D-gamma-glutamyl-meso-2,6-diaminoheptanedioate(4-) + ATP + D-alanyl-D-alanine | intracellular | 6.3.2.10, 6.3.2.15 | F92_02670 | -
D-alanine:D-alanine ligase (ADP-forming) | H(+) + D-alanyl-D-alanine + ADP + phosphate <=> 2 D-alanine zwitterion + ATP | intracellular | 6.3.2.4 | F92_10565 | -
UDP-N-acetylmuramoyl-L-alanyl-D-glutamyl-L-lysine:alanyl-D-alanine ligase (ADP-forming) | H(+) + ADP + UDP-N-acetyl-alpha-D-muramoyl-L-alanyl-gamma-D-glutamyl-L-lysyl-D-alanyl-D-alanine + phosphate <=> ATP + D-alanyl-D-alanine + UDP-N-acetylmuramoyl-L-alanyl-D-gamma-glutamyl-L-lysine(3-) | intracellular | 6.3.2.10 | F92_02670 | -
UDP-N-acetylmuramoyl-L-alanyl-D-glutamate:(L)-meso-2,6-diaminoheptanedioate gamma-ligase (ADP-forming) | H(+) + UDP-N-acetylmuramoyl-L-alanyl-D-gamma-glutamyl-meso-2,6-diaminoheptanedioate(4-) + ADP + phosphate <=> ATP + meso-2,6-diaminopimelic acid dizwitterion + UDP-N-acetylmuramoyl-L-alanyl-D-glutamate(4-) | intracellular | 6.3.2.13 | F92_02660 | -
UDP-N-acetylmuramoyl-L-alanine:D-glutamate ligase(ADP-forming) | H(+) + ADP + phosphate + UDP-N-acetylmuramoyl-L-alanyl-D-glutamate(4-) <=> UDP-N-acetylmuramoyl-L-alaninate(3-) + ATP + D-glutamate | intracellular | 6.3.2.9 | F92_08930 | -
UDP-N-acetylmuramate:L-alanine ligase (ADP-forming) | H(+) + UDP-N-acetylmuramoyl-L-alaninate(3-) + ADP + phosphate <=> ATP + L-alanine zwitterion + UDP-N-acetyl-alpha-D-muramate | intracellular | 6.3.2.8 | F92_00965 | -
UDP-N-acetylmuramate:NADP+ oxidoreductase | H(+) + NADH(2-) + UDP-N-acetyl-3-O-(1-carboxylatovinyl)-alpha-D-glucosamine <=> UDP-N-acetyl-alpha-D-muramate + NAD(+) | intracellular | 1.1.1.158 | F92_02230 | -
UDP-N-acetylmuramate:NADP+ oxidoreductase | H(+) + UDP-N-acetyl-3-O-(1-carboxylatovinyl)-alpha-D-glucosamine + NADPH <=> NADP(+) + UDP-N-acetyl-alpha-D-muramate | intracellular | 1.1.1.158 | F92_02230 | -
UDP-N-acetyl-D-glucosamine:N-acetyl-alpha-D-muramyl(oyl-L-Ala-gamma-D-Glu-L-Lys-D-Ala-D-Ala)-diphosphoundecaprenol 4-beta-N-acetylglucosaminlytransferase | H(+) + undecaprenyldiphosphonato-N-acetyl-(N-acetylglucosaminyl)muramoyl-L-alanyl-gamma-D-glutamyl-L-lysyl-D-alanyl-D-alanine + UDP <=> undecaprenyldiphosphonato-N-acetylmuramoyl-L-alanyl-D-gamma-glutamyl-L-lysyl-D-alanyl-D-alanine + UDP-N-acetyl-alpha-D-glucosamine(2-) | intracellular | 2.4.1.227 | F92_07870 | -
UDPMurAc(oyl-L-Ala-D-gamma-Glu-L-Lys-D-Ala-D-Ala):undecaprenyl-phosphate phospho-N-acetylmuramoyl-pentapeptide-transferase | undecaprenyldiphosphonato-N-acetylmuramoyl-L-alanyl-D-gamma-glutamyl-L-lysyl-D-alanyl-D-alanine + UMP(2-) <=> UDP-N-acetyl-alpha-D-muramoyl-L-alanyl-gamma-D-glutamyl-L-lysyl-D-alanyl-D-alanine + ditrans,octacis-undecaprenyl phosphate | intracellular | 2.7.8.13 | F92_08935 | -
UDP-N-acetylmuramoyl-L-alanyl-gamma-D-glutamyl-meso-2,6-diaminopimeloyl-D-alanyl-D-alanine:undecaprenyl-phosphate phospho-N-acetylmuramoyl-pentapeptide-transferase | UDP-N-acetylmuramoyl-L-alanyl-D-glutamyl-6-carboxy-L-lysyl-D-alanyl-D-alanine + ditrans,octacis-undecaprenyl phosphate <=> N-acetylmuramoyl-L-alanyl-D-glutamyl-meso-2,6-diaminopimelyl-D-alanyl-D-alanine-diphosphoundecaprenol + UMP(2-) | intracellular | 2.7.8.13 | F92_08935 | -
UDP-N-acetyl-D-glucosamine:undecaprenyl-diphospho-N-acetylmuramoyl-L-alanyl-gamma-D-glutamyl-meso-2,6-diaminopimeloyl-D-alanyl-D-alanine 4-beta-N-acetylglucosaminlytransferase | H(+) + N-acetylmuramoyl-L-alanyl-D-glutamyl-meso-2,6-diaminopimelyl-D-alanyl-D-alanine-diphosphoundecaprenyl-N-acetylglucosamine + UDP <=> N-acetylmuramoyl-L-alanyl-D-glutamyl-meso-2,6-diaminopimelyl-D-alanyl-D-alanine-diphosphoundecaprenol + UDP-N-acetyl-alpha-D-glucosamine(2-) | intracellular | 2.4.1.227 | F92_07870 | -
Phosphoenolpyruvate:UDP-N-acetyl-D-glucosamine 1-carboxyvinyl-transferase | UDP-N-acetyl-alpha-D-glucosamine(2-) + phosphoenolpyruvate <=> UDP-N-acetyl-3-O-(1-carboxylatovinyl)-alpha-D-glucosamine + phosphate | intracellular | 2.5.1.7 | F92_02235 | -

Genes: F92_02670, F92_02660, F92_00965, F92_08930, F92_10565, F92_02235, F92_02230, F92_07870, F92_08935

Subsystem: Peptidoglycan biosynthesis